Path2Models BMID000000140601: Biosynthesis of ansamycins
Organism: Thermodesulfobium narugense DSM 14796
1 reaction and 4 genes.
The model assigns no subsystems; reactions are grouped by the KEGG pathway of their KEGG reaction, so a group may be only a fragment of its pathway. Arrows are two-way because the pipeline did not curate directions.

- sedoheptulose 7-phosphate(2-) + 1-deoxy-1-imino-D-erythrose 4-phosphate <=> 3-amino-3-deoxy-D-fructose 6-phosphate + D-ribose 5-phosphate in the intracellular. sedoheptulose-7-phosphate:D-glyceraldehyde-3-phosphate glycolaldehydetransferase (EC 2.2.1.-, 2.2.1.1), encoded by Thena_0425 or Thena_0426 or Thena_0769 or Thena_0770.

Genes: Thena_0425, Thena_0426, Thena_0769, Thena_0770